# Protein processing in endoplasmic reticulum - Acidovorax sp. 1608163
KEGG pathway acio04141
Organism: Acidovorax sp. 1608163 (Prokaryotes > Bacteria > Betaproteobacteria > Acidovorax)
Derived from the reference map by orthology, which does not show that the pathway is active here.
Only part of this genome's gene assignments is listed here.
Class: Genetic Information Processing > Folding, sorting and degradation

## Genes
* htpG (EAG14_19320): molecular chaperone HtpG [K04079]
* EAG14_05080: Hsp20/alpha crystallin family protein [K13993]
